bin_41 (msysbio/microbetag): Fatty Acid Degradation
Organism: an organism or community that the file does not name
11 reactions and 26 genes.
The model file names no subsystems; reactions are grouped by the subsystem or pathway that their identifiers have in BiGG, VMH, KEGG or MetaCyc, so a group may be only a fragment of its pathway.

reaction | equation | compartment | EC | gene rule | PMID
Acetyl-CoA:acetyl-CoA C-acetyltransferase | 2 Acetyl-CoA ⇌ Acetoacetyl-CoA + CoA | cytosol | 2.3.1.9 | bin_41.peg.4213 or bin_41.peg.2260 or bin_41.peg.6860 or bin_41.peg.2657 or bin_41.peg.3521 or bin_41.peg.6200 or bin_41.peg.4213 or bin_41.peg.2260 or bin_41.peg.2657 or bin_41.peg.3521 or bin_41.peg.6200 | -
(S)-3-Hydroxybutanoyl-CoA:NAD+ oxidoreductase | (S)-3-Hydroxybutyryl-CoA + NAD ⇌ NADH + H+ + Acetoacetyl-CoA | cytosol | 1.1.1.211, 1.1.1.35 | bin_41.peg.2584 or bin_41.peg.2259 or bin_41.peg.420 or bin_41.peg.2649 or bin_41.peg.3881 or bin_41.peg.223 or bin_41.peg.6931 or bin_41.peg.7644 | -
Octanoyl-CoA:oxygen 2-oxidoreductase | Octanoyl-CoA + FAD + H+ ⇌ FADH2 + (2E)-Octenoyl-CoA | cytosol | 1.3.3.6, 1.3.99.-, 1.3.99.13 | bin_41.peg.5320 or bin_41.peg.4483 or bin_41.peg.5319 or bin_41.peg.3520 or bin_41.peg.5080 or bin_41.peg.7752 or bin_41.peg.1874 or bin_41.peg.783 or bin_41.peg.5722 or bin_41.peg.2792 or bin_41.peg.4360 | -
Palmitoyl-CoA:oxygen 2-oxidoreductase | Palmitoyl-CoA + FAD + H+ ⇌ (2E)-Hexadecenoyl-CoA + FADH2 | cytosol | 1.3.3.6, 1.3.8.9, 1.3.99.- | bin_41.peg.5320 or bin_41.peg.4483 or bin_41.peg.5319 or bin_41.peg.3520 or bin_41.peg.5080 or bin_41.peg.7752 or bin_41.peg.1874 or bin_41.peg.783 or bin_41.peg.5722 or bin_41.peg.2792 or bin_41.peg.4360 | -
(S)-3-Hydroxybutanoyl-CoA hydro-lyase | (S)-3-Hydroxybutyryl-CoA ⇌ H2O + Crotonyl-CoA | cytosol | 4.2.1.-, 4.2.1.17, 4.2.1.55 | bin_41.peg.420 or bin_41.peg.2649 or bin_41.peg.3881 or bin_41.peg.223 or bin_41.peg.6931 or bin_41.peg.7644 | -
Butanoyl-CoA:oxygen 2-oxidoreductase | Crotonyl-CoA + FADH2 → Butyryl-CoA + FAD + H+ | cytosol | 1.3.3.6, 1.3.8.1, 1.3.99.- | bin_41.peg.5320 or bin_41.peg.4483 or bin_41.peg.5319 or bin_41.peg.3520 or bin_41.peg.5080 or bin_41.peg.7752 or bin_41.peg.1874 or bin_41.peg.783 or bin_41.peg.5722 or bin_41.peg.2792 or bin_41.peg.4360 | -
Tetradecanoyl-CoA:(acceptor) 2,3-oxidoreductase | Myristoyl-CoA + FAD + H+ ⇌ FADH2 + (2E)-Tetradecenoyl-CoA | cytosol | 1.3.3.6, 1.3.99.-, 1.3.99.13 | bin_41.peg.3520 or bin_41.peg.5080 or bin_41.peg.7752 or bin_41.peg.1874 or bin_41.peg.783 or bin_41.peg.5722 or bin_41.peg.2792 or bin_41.peg.4360 | -
Glutaryl-CoA:(acceptor) 2,3-oxidoreductase (decarboxylating) | Glutaryl-CoA + FAD + H+ → CO2 + Crotonyl-CoA + FADH2 | cytosol | 1.3.99.7 | bin_41.peg.3520 or bin_41.peg.5080 or bin_41.peg.7752 or bin_41.peg.1874 or bin_41.peg.783 or bin_41.peg.5722 or bin_41.peg.4179 | -
Decanoyl-CoA:(acceptor) 2,3-oxidoreductase | FAD + H+ + Decanoyl-CoA ⇌ (2E)-Decenoyl-CoA + FADH2 | cytosol | 1.3.3.6, 1.3.99.-, 1.3.99.13 | bin_41.peg.5320 or bin_41.peg.4483 or bin_41.peg.5319 or bin_41.peg.3520 or bin_41.peg.5080 or bin_41.peg.7752 or bin_41.peg.1874 or bin_41.peg.783 or bin_41.peg.5722 or bin_41.peg.2792 or bin_41.peg.4360 | -
Hexanoyl-CoA:(acceptor) 2,3-oxidoreductase | FAD + H+ + Hexanoyl-CoA ⇌ (2E)-Hexenoyl-CoA + FADH2 | cytosol | 1.3.3.6, 1.3.8.1, 1.3.99.- | bin_41.peg.5320 or bin_41.peg.4483 or bin_41.peg.5319 or bin_41.peg.3520 or bin_41.peg.5080 or bin_41.peg.7752 or bin_41.peg.1874 or bin_41.peg.783 or bin_41.peg.5722 or bin_41.peg.2792 or bin_41.peg.4360 | -
Lauroyl-CoA:(acceptor) 2,3-oxidoreductase | Lauroyl-CoA + FAD + H+ ⇌ (2E)-Dodecenoyl-CoA + FADH2 | cytosol | 1.3.3.6, 1.3.99.-, 1.3.99.13 | bin_41.peg.5320 or bin_41.peg.4483 or bin_41.peg.5319 or bin_41.peg.3520 or bin_41.peg.5080 or bin_41.peg.7752 or bin_41.peg.1874 or bin_41.peg.783 or bin_41.peg.5722 or bin_41.peg.2792 or bin_41.peg.4360 | -

Genes: bin_41.peg.4213, bin_41.peg.2260, bin_41.peg.6860, bin_41.peg.2657, bin_41.peg.3521, bin_41.peg.6200, bin_41.peg.5320, bin_41.peg.4483, bin_41.peg.5319, bin_41.peg.3520, bin_41.peg.5080, bin_41.peg.7752, bin_41.peg.1874, bin_41.peg.783, bin_41.peg.5722, bin_41.peg.2792, bin_41.peg.4360, bin_41.peg.2584, bin_41.peg.2259, bin_41.peg.420, bin_41.peg.2649, bin_41.peg.3881, bin_41.peg.223, bin_41.peg.6931, bin_41.peg.7644, bin_41.peg.4179